Histidine metabolism in an organism or community that the file does not name
Subsystem of SRR9219963.asm1 (Gibbons-Lab/2021_microbiome_course_data), a genome-scale metabolic model of an organism or community that the file does not name. It holds 9 reactions and 3 genes.
The model file names no subsystems; reactions are grouped by the subsystem or pathway that their identifiers have in BiGG, VMH, KEGG or MetaCyc, so a group may be only a fragment of its pathway.

1. Phosphoribosylpyrophosphate synthetase (PRPPS), EC 2.7.6.1
   ATP + Alpha-D-Ribose 5-phosphate <=> AMP + H+ + 5-Phospho-alpha-D-ribose 1-diphosphate  (cytosol)
   Genes: k141_104_18 or k141_55_21
   MetaNetX MNXR103215

2. ATP phosphoribosyltransferase (ATPPRT), EC 2.4.2.17
   ATP + 5-Phospho-alpha-D-ribose 1-diphosphate => Diphosphate + 1-(5-Phosphoribosyl)-ATP  (cytosol)
   Rhea 18473, 18474; KEGG R01071; MetaNetX MNXR96132

3. Phosphoribosyl-ATP pyrophosphatase (PRATPP), EC 3.6.1.31
   H2O + 1-(5-Phosphoribosyl)-ATP => H+ + Diphosphate + 1-(5-Phosphoribosyl)-AMP  (cytosol)
   Rhea 22828, 22829; KEGG R04035; MetaNetX MNXR103155

4. Histidinol-phosphatase (HISTP), EC 3.1.3.15
   H2O + L-Histidinol phosphate => L-Histidinol + Phosphate  (cytosol)
   Rhea 14465, 14466; KEGG R03013; MetaNetX MNXR100642

5. Histidinol dehydrogenase, cytosol (HDH), EC 1.1.1.23
   H2O + L-Histidinol + 2 Nicotinamide adenine dinucleotide => 3 H+ + L-Histidine + 2 Nicotinamide adenine dinucleotide - reduced  (cytosol)
   Rhea 20641, 20642; KEGG R01158; MetaNetX MNXR100587

6. Histidase r (HISDr), EC 4.3.1.3
   L-Histidine => Ammonium + Urocanate  (cytosol)
   Rhea 21232, 21233; KEGG R01168; MetaNetX MNXR100639

7. Urocanase (URCN), EC 4.2.1.49
   H2O + Urocanate => 4-Imidazolone-5-propanoate  (cytosol)
   Rhea 13101, 13102; KEGG R02914; MetaNetX MNXR105150

8. Imidazolonepropionase (IZPN), EC 3.5.2.7
   4-Imidazolone-5-propanoate + H2O => N-Formimidoyl-L-glutamate  (cytosol)
   Genes: k141_168_23
   Rhea 23660, 23661; KEGG R02288; MetaNetX MNXR100896

9. 1-(5-phosphoribosyl)-5-[(5-phosphoribosylamino)methylideneamino)imidazole-4-carboxamide isomerase (PRMICI), EC 5.3.1.16
   1-(5-Phosphoribosyl)-5-[(5-phosphoribosylamino)methylideneamino]imidazole-4-carboxamide <=> 5-[(5-phospho-1-deoxyribulos-1-ylamino)methylideneamino]-1-(5-phosphoribosyl)imidazole-4-carboxamide  (cytosol)
   Rhea 15469, 15470; KEGG R04640; MetaNetX MNXR103169